Model Exported from COBRA Toolbox (hongzhonglu/yeast_GEM_multi_omics_analysis): Sphingoglycolipid metabolism
Organism: Saccharomyces cerevisiae S288C
93 reactions and 6 genes.

reaction | equation | compartment | EC | gene rule | PMID
r_0748: MIPC synthase | GDP-alpha-D-mannose + inositol-P-ceramide A (C26) => GDP + H+ + mannosylinositol phosphorylceramide A (C26) | cytoplasm | - | (CSG2 and CSH1) or (CSG2 and SUR1) | -
r_3356: inositolphosphotransferase (PI (1-16:0, 2-16:1) MIPC-A (C26)) | mannosylinositol phosphorylceramide A (C26) + 1-phosphatidyl-1D-myo-inositol (1-16:0, 2-16:1) => inositol phosphomannosylinositol phosphoceramide A (C26) + diglyceride (1-16:0, 2-16:1) | cytoplasm | - | IPT1 | -
r_3357: inositolphosphotransferase (PI (1-16:1, 2-16:1) MIPC-A (C26)) | mannosylinositol phosphorylceramide A (C26) + 1-phosphatidyl-1D-myo-inositol (1-16:1, 2-16:1) => inositol phosphomannosylinositol phosphoceramide A (C26) + diglyceride (1-16:1, 2-16:1) | cytoplasm | - | IPT1 | -
r_3358: inositolphosphotransferase (PI (1-18:0, 2-16:1) MIPC-A (C26)) | mannosylinositol phosphorylceramide A (C26) + 1-phosphatidyl-1D-myo-inositol (1-18:0, 2-16:1) => inositol phosphomannosylinositol phosphoceramide A (C26) + diglyceride (1-18:0, 2-16:1) | cytoplasm | - | IPT1 | -
r_3359: inositolphosphotransferase (PI (1-18:1, 2-16:1) MIPC-A (C26)) | mannosylinositol phosphorylceramide A (C26) + 1-phosphatidyl-1D-myo-inositol (1-18:1, 2-16:1) => inositol phosphomannosylinositol phosphoceramide A (C26) + diglyceride (1-18:1, 2-16:1) | cytoplasm | - | IPT1 | -
r_3360: inositolphosphotransferase (PI (1-16:0, 2-18:1) MIPC-A (C26)) | mannosylinositol phosphorylceramide A (C26) + 1-phosphatidyl-1D-myo-inositol (1-16:0, 2-18:1) => inositol phosphomannosylinositol phosphoceramide A (C26) + diglyceride (1-16:0, 2-18:1) | cytoplasm | - | IPT1 | -
r_3361: inositolphosphotransferase (PI (1-16:1, 2-18:1) MIPC-A (C26)) | mannosylinositol phosphorylceramide A (C26) + 1-phosphatidyl-1D-myo-inositol (1-16:1, 2-18:1) => inositol phosphomannosylinositol phosphoceramide A (C26) + diglyceride (1-16:1, 2-18:1) | cytoplasm | - | IPT1 | -
r_3362: inositolphosphotransferase (PI (1-18:0, 2-18:1) MIPC-A (C26)) | mannosylinositol phosphorylceramide A (C26) + 1-phosphatidyl-1D-myo-inositol (1-18:0, 2-18:1) => inositol phosphomannosylinositol phosphoceramide A (C26) + diglyceride (1-18:0, 2-18:1) | cytoplasm | - | IPT1 | -
r_3363: inositolphosphotransferase (PI (1-18:1, 2-18:1) MIPC-A (C26)) | mannosylinositol phosphorylceramide A (C26) + 1-phosphatidyl-1D-myo-inositol (1-18:1, 2-18:1) => inositol phosphomannosylinositol phosphoceramide A (C26) + diglyceride (1-18:1, 2-18:1) | cytoplasm | - | IPT1 | -
r_0749: MIPC synthase | GDP-alpha-D-mannose + inositol-P-ceramide B' (C24) => GDP + H+ + mannosylinositol phosphorylceramide B' (C24) | cytoplasm | - | (CSG2 and CSH1) or (CSG2 and SUR1) | -
r_3364: inositolphosphotransferase (PI (1-16:0, 2-16:1) MIPC-B' (C24)) | mannosylinositol phosphorylceramide B' (C24) + 1-phosphatidyl-1D-myo-inositol (1-16:0, 2-16:1) => inositol phosphomannosylinositol phosphoceramide B' (C24) + diglyceride (1-16:0, 2-16:1) | cytoplasm | - | IPT1 | -
r_3365: inositolphosphotransferase (PI (1-16:1, 2-16:1) MIPC-B' (C24)) | mannosylinositol phosphorylceramide B' (C24) + 1-phosphatidyl-1D-myo-inositol (1-16:1, 2-16:1) => inositol phosphomannosylinositol phosphoceramide B' (C24) + diglyceride (1-16:1, 2-16:1) | cytoplasm | - | IPT1 | -
r_3366: inositolphosphotransferase (PI (1-18:0, 2-16:1) MIPC-B' (C24)) | mannosylinositol phosphorylceramide B' (C24) + 1-phosphatidyl-1D-myo-inositol (1-18:0, 2-16:1) => inositol phosphomannosylinositol phosphoceramide B' (C24) + diglyceride (1-18:0, 2-16:1) | cytoplasm | - | IPT1 | -
r_3367: inositolphosphotransferase (PI (1-18:1, 2-16:1) MIPC-B' (C24)) | mannosylinositol phosphorylceramide B' (C24) + 1-phosphatidyl-1D-myo-inositol (1-18:1, 2-16:1) => inositol phosphomannosylinositol phosphoceramide B' (C24) + diglyceride (1-18:1, 2-16:1) | cytoplasm | - | IPT1 | -
r_3368: inositolphosphotransferase (PI (1-16:0, 2-18:1) MIPC-B' (C24)) | mannosylinositol phosphorylceramide B' (C24) + 1-phosphatidyl-1D-myo-inositol (1-16:0, 2-18:1) => inositol phosphomannosylinositol phosphoceramide B' (C24) + diglyceride (1-16:0, 2-18:1) | cytoplasm | - | IPT1 | -
r_3369: inositolphosphotransferase (PI (1-16:1, 2-18:1) MIPC-B' (C24)) | mannosylinositol phosphorylceramide B' (C24) + 1-phosphatidyl-1D-myo-inositol (1-16:1, 2-18:1) => inositol phosphomannosylinositol phosphoceramide B' (C24) + diglyceride (1-16:1, 2-18:1) | cytoplasm | - | IPT1 | -
r_3370: inositolphosphotransferase (PI (1-18:0, 2-18:1) MIPC-B' (C24)) | mannosylinositol phosphorylceramide B' (C24) + 1-phosphatidyl-1D-myo-inositol (1-18:0, 2-18:1) => inositol phosphomannosylinositol phosphoceramide B' (C24) + diglyceride (1-18:0, 2-18:1) | cytoplasm | - | IPT1 | -
r_3371: inositolphosphotransferase (PI (1-18:1, 2-18:1) MIPC-B' (C24)) | mannosylinositol phosphorylceramide B' (C24) + 1-phosphatidyl-1D-myo-inositol (1-18:1, 2-18:1) => inositol phosphomannosylinositol phosphoceramide B' (C24) + diglyceride (1-18:1, 2-18:1) | cytoplasm | - | IPT1 | -
r_0750: MIPC synthase | GDP-alpha-D-mannose + inositol-P-ceramide B' (C26) => GDP + H+ + mannosylinositol phosphorylceramide B' (C26) | cytoplasm | - | (CSG2 and CSH1) or (CSG2 and SUR1) | -
r_3372: inositolphosphotransferase (PI (1-16:0, 2-16:1) MIPC-B' (C26)) | mannosylinositol phosphorylceramide B' (C26) + 1-phosphatidyl-1D-myo-inositol (1-16:0, 2-16:1) => inositol phosphomannosylinositol phosphoceramide B' (C26) + diglyceride (1-16:0, 2-16:1) | cytoplasm | - | IPT1 | -
r_3373: inositolphosphotransferase (PI (1-16:1, 2-16:1) MIPC-B' (C26)) | mannosylinositol phosphorylceramide B' (C26) + 1-phosphatidyl-1D-myo-inositol (1-16:1, 2-16:1) => inositol phosphomannosylinositol phosphoceramide B' (C26) + diglyceride (1-16:1, 2-16:1) | cytoplasm | - | IPT1 | -
r_3374: inositolphosphotransferase (PI (1-18:0, 2-16:1) MIPC-B' (C26)) | mannosylinositol phosphorylceramide B' (C26) + 1-phosphatidyl-1D-myo-inositol (1-18:0, 2-16:1) => inositol phosphomannosylinositol phosphoceramide B' (C26) + diglyceride (1-18:0, 2-16:1) | cytoplasm | - | IPT1 | -
r_3375: inositolphosphotransferase (PI (1-18:1, 2-16:1) MIPC-B' (C26)) | mannosylinositol phosphorylceramide B' (C26) + 1-phosphatidyl-1D-myo-inositol (1-18:1, 2-16:1) => inositol phosphomannosylinositol phosphoceramide B' (C26) + diglyceride (1-18:1, 2-16:1) | cytoplasm | - | IPT1 | -
r_3376: inositolphosphotransferase (PI (1-16:0, 2-18:1) MIPC-B' (C26)) | mannosylinositol phosphorylceramide B' (C26) + 1-phosphatidyl-1D-myo-inositol (1-16:0, 2-18:1) => inositol phosphomannosylinositol phosphoceramide B' (C26) + diglyceride (1-16:0, 2-18:1) | cytoplasm | - | IPT1 | -
r_3377: inositolphosphotransferase (PI (1-16:1, 2-18:1) MIPC-B' (C26)) | mannosylinositol phosphorylceramide B' (C26) + 1-phosphatidyl-1D-myo-inositol (1-16:1, 2-18:1) => inositol phosphomannosylinositol phosphoceramide B' (C26) + diglyceride (1-16:1, 2-18:1) | cytoplasm | - | IPT1 | -
r_3378: inositolphosphotransferase (PI (1-18:0, 2-18:1) MIPC-B' (C26)) | mannosylinositol phosphorylceramide B' (C26) + 1-phosphatidyl-1D-myo-inositol (1-18:0, 2-18:1) => inositol phosphomannosylinositol phosphoceramide B' (C26) + diglyceride (1-18:0, 2-18:1) | cytoplasm | - | IPT1 | -
r_3379: inositolphosphotransferase (PI (1-18:1, 2-18:1) MIPC-B' (C26)) | mannosylinositol phosphorylceramide B' (C26) + 1-phosphatidyl-1D-myo-inositol (1-18:1, 2-18:1) => inositol phosphomannosylinositol phosphoceramide B' (C26) + diglyceride (1-18:1, 2-18:1) | cytoplasm | - | IPT1 | -
r_0751: MIPC synthase | GDP-alpha-D-mannose + inositol-P-ceramide B (C24) => GDP + H+ + mannosylinositol phosphorylceramide B (C24) | cytoplasm | - | (CSG2 and CSH1) or (CSG2 and SUR1) | -
r_3380: inositolphosphotransferase (PI (1-16:0, 2-16:1) MIPC-B (C24)) | mannosylinositol phosphorylceramide B (C24) + 1-phosphatidyl-1D-myo-inositol (1-16:0, 2-16:1) => inositol phosphomannosylinositol phosphoceramide B (C24) + diglyceride (1-16:0, 2-16:1) | cytoplasm | - | IPT1 | -
r_3381: inositolphosphotransferase (PI (1-16:1, 2-16:1) MIPC-B (C24)) | mannosylinositol phosphorylceramide B (C24) + 1-phosphatidyl-1D-myo-inositol (1-16:1, 2-16:1) => inositol phosphomannosylinositol phosphoceramide B (C24) + diglyceride (1-16:1, 2-16:1) | cytoplasm | - | IPT1 | -
r_3382: inositolphosphotransferase (PI (1-18:0, 2-16:1) MIPC-B (C24)) | mannosylinositol phosphorylceramide B (C24) + 1-phosphatidyl-1D-myo-inositol (1-18:0, 2-16:1) => inositol phosphomannosylinositol phosphoceramide B (C24) + diglyceride (1-18:0, 2-16:1) | cytoplasm | - | IPT1 | -
r_3383: inositolphosphotransferase (PI (1-18:1, 2-16:1) MIPC-B (C24)) | mannosylinositol phosphorylceramide B (C24) + 1-phosphatidyl-1D-myo-inositol (1-18:1, 2-16:1) => inositol phosphomannosylinositol phosphoceramide B (C24) + diglyceride (1-18:1, 2-16:1) | cytoplasm | - | IPT1 | -
r_3384: inositolphosphotransferase (PI (1-16:0, 2-18:1) MIPC-B (C24)) | mannosylinositol phosphorylceramide B (C24) + 1-phosphatidyl-1D-myo-inositol (1-16:0, 2-18:1) => inositol phosphomannosylinositol phosphoceramide B (C24) + diglyceride (1-16:0, 2-18:1) | cytoplasm | - | IPT1 | -
r_3385: inositolphosphotransferase (PI (1-16:1, 2-18:1) MIPC-B (C24)) | mannosylinositol phosphorylceramide B (C24) + 1-phosphatidyl-1D-myo-inositol (1-16:1, 2-18:1) => inositol phosphomannosylinositol phosphoceramide B (C24) + diglyceride (1-16:1, 2-18:1) | cytoplasm | - | IPT1 | -
r_3386: inositolphosphotransferase (PI (1-18:0, 2-18:1) MIPC-B (C24)) | mannosylinositol phosphorylceramide B (C24) + 1-phosphatidyl-1D-myo-inositol (1-18:0, 2-18:1) => inositol phosphomannosylinositol phosphoceramide B (C24) + diglyceride (1-18:0, 2-18:1) | cytoplasm | - | IPT1 | -
r_3387: inositolphosphotransferase (PI (1-18:1, 2-18:1) MIPC-B (C24)) | mannosylinositol phosphorylceramide B (C24) + 1-phosphatidyl-1D-myo-inositol (1-18:1, 2-18:1) => inositol phosphomannosylinositol phosphoceramide B (C24) + diglyceride (1-18:1, 2-18:1) | cytoplasm | - | IPT1 | -
r_0752: MIPC synthase | GDP-alpha-D-mannose + inositol-P-ceramide B (C26) => GDP + H+ + mannosylinositol phosphorylceramide B (C26) | cytoplasm | - | (CSG2 and CSH1) or (CSG2 and SUR1) | -
r_3388: inositolphosphotransferase (PI (1-16:0, 2-16:1) MIPC-B (C26)) | mannosylinositol phosphorylceramide B (C26) + 1-phosphatidyl-1D-myo-inositol (1-16:0, 2-16:1) => inositol phosphomannosylinositol phosphoceramide B (C26) + diglyceride (1-16:0, 2-16:1) | cytoplasm | - | IPT1 | -
r_3389: inositolphosphotransferase (PI (1-16:1, 2-16:1) MIPC-B (C26)) | mannosylinositol phosphorylceramide B (C26) + 1-phosphatidyl-1D-myo-inositol (1-16:1, 2-16:1) => inositol phosphomannosylinositol phosphoceramide B (C26) + diglyceride (1-16:1, 2-16:1) | cytoplasm | - | IPT1 | -
r_3390: inositolphosphotransferase (PI (1-18:0, 2-16:1) MIPC-B (C26)) | mannosylinositol phosphorylceramide B (C26) + 1-phosphatidyl-1D-myo-inositol (1-18:0, 2-16:1) => inositol phosphomannosylinositol phosphoceramide B (C26) + diglyceride (1-18:0, 2-16:1) | cytoplasm | - | IPT1 | -
r_3391: inositolphosphotransferase (PI (1-18:1, 2-16:1) MIPC-B (C26)) | mannosylinositol phosphorylceramide B (C26) + 1-phosphatidyl-1D-myo-inositol (1-18:1, 2-16:1) => inositol phosphomannosylinositol phosphoceramide B (C26) + diglyceride (1-18:1, 2-16:1) | cytoplasm | - | IPT1 | -
r_3392: inositolphosphotransferase (PI (1-16:0, 2-18:1) MIPC-B (C26)) | mannosylinositol phosphorylceramide B (C26) + 1-phosphatidyl-1D-myo-inositol (1-16:0, 2-18:1) => inositol phosphomannosylinositol phosphoceramide B (C26) + diglyceride (1-16:0, 2-18:1) | cytoplasm | - | IPT1 | -
r_3393: inositolphosphotransferase (PI (1-16:1, 2-18:1) MIPC-B (C26)) | mannosylinositol phosphorylceramide B (C26) + 1-phosphatidyl-1D-myo-inositol (1-16:1, 2-18:1) => inositol phosphomannosylinositol phosphoceramide B (C26) + diglyceride (1-16:1, 2-18:1) | cytoplasm | - | IPT1 | -
r_3394: inositolphosphotransferase (PI (1-18:0, 2-18:1) MIPC-B (C26)) | mannosylinositol phosphorylceramide B (C26) + 1-phosphatidyl-1D-myo-inositol (1-18:0, 2-18:1) => inositol phosphomannosylinositol phosphoceramide B (C26) + diglyceride (1-18:0, 2-18:1) | cytoplasm | - | IPT1 | -
r_3395: inositolphosphotransferase (PI (1-18:1, 2-18:1) MIPC-B (C26)) | mannosylinositol phosphorylceramide B (C26) + 1-phosphatidyl-1D-myo-inositol (1-18:1, 2-18:1) => inositol phosphomannosylinositol phosphoceramide B (C26) + diglyceride (1-18:1, 2-18:1) | cytoplasm | - | IPT1 | -
r_0753: MIPC synthase | GDP-alpha-D-mannose + inositol-P-ceramide C (C24) => GDP + H+ + mannosylinositol phosphorylceramide C (C24) | cytoplasm | - | (CSG2 and CSH1) or (CSG2 and SUR1) | -
r_3396: inositolphosphotransferase (PI (1-16:0, 2-16:1) MIPC-C (C24)) | mannosylinositol phosphorylceramide C (C24) + 1-phosphatidyl-1D-myo-inositol (1-16:0, 2-16:1) => inositol phosphomannosylinositol phosphoceramide C (C24) + diglyceride (1-16:0, 2-16:1) | cytoplasm | - | IPT1 | -
r_3397: inositolphosphotransferase (PI (1-16:1, 2-16:1) MIPC-C (C24)) | mannosylinositol phosphorylceramide C (C24) + 1-phosphatidyl-1D-myo-inositol (1-16:1, 2-16:1) => inositol phosphomannosylinositol phosphoceramide C (C24) + diglyceride (1-16:1, 2-16:1) | cytoplasm | - | IPT1 | -
r_3398: inositolphosphotransferase (PI (1-18:0, 2-16:1) MIPC-C (C24)) | mannosylinositol phosphorylceramide C (C24) + 1-phosphatidyl-1D-myo-inositol (1-18:0, 2-16:1) => inositol phosphomannosylinositol phosphoceramide C (C24) + diglyceride (1-18:0, 2-16:1) | cytoplasm | - | IPT1 | -
r_3399: inositolphosphotransferase (PI (1-18:1, 2-16:1) MIPC-C (C24)) | mannosylinositol phosphorylceramide C (C24) + 1-phosphatidyl-1D-myo-inositol (1-18:1, 2-16:1) => inositol phosphomannosylinositol phosphoceramide C (C24) + diglyceride (1-18:1, 2-16:1) | cytoplasm | - | IPT1 | -
r_3400: inositolphosphotransferase (PI (1-16:0, 2-18:1) MIPC-C (C24)) | mannosylinositol phosphorylceramide C (C24) + 1-phosphatidyl-1D-myo-inositol (1-16:0, 2-18:1) => inositol phosphomannosylinositol phosphoceramide C (C24) + diglyceride (1-16:0, 2-18:1) | cytoplasm | - | IPT1 | -
r_3401: inositolphosphotransferase (PI (1-16:1, 2-18:1) MIPC-C (C24)) | mannosylinositol phosphorylceramide C (C24) + 1-phosphatidyl-1D-myo-inositol (1-16:1, 2-18:1) => inositol phosphomannosylinositol phosphoceramide C (C24) + diglyceride (1-16:1, 2-18:1) | cytoplasm | - | IPT1 | -
r_3402: inositolphosphotransferase (PI (1-18:0, 2-18:1) MIPC-C (C24)) | mannosylinositol phosphorylceramide C (C24) + 1-phosphatidyl-1D-myo-inositol (1-18:0, 2-18:1) => inositol phosphomannosylinositol phosphoceramide C (C24) + diglyceride (1-18:0, 2-18:1) | cytoplasm | - | IPT1 | -
r_3403: inositolphosphotransferase (PI (1-18:1, 2-18:1) MIPC-C (C24)) | mannosylinositol phosphorylceramide C (C24) + 1-phosphatidyl-1D-myo-inositol (1-18:1, 2-18:1) => inositol phosphomannosylinositol phosphoceramide C (C24) + diglyceride (1-18:1, 2-18:1) | cytoplasm | - | IPT1 | -
r_0755: MIPC synthase | GDP-alpha-D-mannose + inositol-P-ceramide D (C24) => GDP + H+ + mannosylinositol phosphorylceramide D (C24) | cytoplasm | - | (CSG2 and CSH1) or (CSG2 and SUR1) | -
r_3412: inositolphosphotransferase (PI (1-16:0, 2-16:1) MIPC-D (C24)) | mannosylinositol phosphorylceramide D (C24) + 1-phosphatidyl-1D-myo-inositol (1-16:0, 2-16:1) => inositol phosphomannosylinositol phosphoceramide D (C24) + diglyceride (1-16:0, 2-16:1) | cytoplasm | - | IPT1 | -
r_3413: inositolphosphotransferase (PI (1-16:1, 2-16:1) MIPC-D (C24)) | mannosylinositol phosphorylceramide D (C24) + 1-phosphatidyl-1D-myo-inositol (1-16:1, 2-16:1) => inositol phosphomannosylinositol phosphoceramide D (C24) + diglyceride (1-16:1, 2-16:1) | cytoplasm | - | IPT1 | -
r_3414: inositolphosphotransferase (PI (1-18:0, 2-16:1) MIPC-D (C24)) | mannosylinositol phosphorylceramide D (C24) + 1-phosphatidyl-1D-myo-inositol (1-18:0, 2-16:1) => inositol phosphomannosylinositol phosphoceramide D (C24) + diglyceride (1-18:0, 2-16:1) | cytoplasm | - | IPT1 | -
r_3415: inositolphosphotransferase (PI (1-18:1, 2-16:1) MIPC-D (C24)) | mannosylinositol phosphorylceramide D (C24) + 1-phosphatidyl-1D-myo-inositol (1-18:1, 2-16:1) => inositol phosphomannosylinositol phosphoceramide D (C24) + diglyceride (1-18:1, 2-16:1) | cytoplasm | - | IPT1 | -
r_3416: inositolphosphotransferase (PI (1-16:0, 2-18:1) MIPC-D (C24)) | mannosylinositol phosphorylceramide D (C24) + 1-phosphatidyl-1D-myo-inositol (1-16:0, 2-18:1) => inositol phosphomannosylinositol phosphoceramide D (C24) + diglyceride (1-16:0, 2-18:1) | cytoplasm | - | IPT1 | -
r_3417: inositolphosphotransferase (PI (1-16:1, 2-18:1) MIPC-D (C24)) | mannosylinositol phosphorylceramide D (C24) + 1-phosphatidyl-1D-myo-inositol (1-16:1, 2-18:1) => inositol phosphomannosylinositol phosphoceramide D (C24) + diglyceride (1-16:1, 2-18:1) | cytoplasm | - | IPT1 | -
r_3418: inositolphosphotransferase (PI (1-18:0, 2-18:1) MIPC-D (C24)) | mannosylinositol phosphorylceramide D (C24) + 1-phosphatidyl-1D-myo-inositol (1-18:0, 2-18:1) => inositol phosphomannosylinositol phosphoceramide D (C24) + diglyceride (1-18:0, 2-18:1) | cytoplasm | - | IPT1 | -
r_3419: inositolphosphotransferase (PI (1-18:1, 2-18:1) MIPC-D (C24)) | mannosylinositol phosphorylceramide D (C24) + 1-phosphatidyl-1D-myo-inositol (1-18:1, 2-18:1) => inositol phosphomannosylinositol phosphoceramide D (C24) + diglyceride (1-18:1, 2-18:1) | cytoplasm | - | IPT1 | -
r_0756: MIPC synthase | GDP-alpha-D-mannose + inositol-P-ceramide D (C26) => GDP + H+ + mannosylinositol phosphorylceramide D (C26) | cytoplasm | - | (CSG2 and CSH1) or (CSG2 and SUR1) | -
r_3420: inositolphosphotransferase (PI (1-16:0, 2-16:1) MIPC-D (C26)) | mannosylinositol phosphorylceramide D (C26) + 1-phosphatidyl-1D-myo-inositol (1-16:0, 2-16:1) => inositol phosphomannosylinositol phosphoceramide D (C26) + diglyceride (1-16:0, 2-16:1) | cytoplasm | - | IPT1 | -
r_3421: inositolphosphotransferase (PI (1-16:1, 2-16:1) MIPC-D (C26)) | mannosylinositol phosphorylceramide D (C26) + 1-phosphatidyl-1D-myo-inositol (1-16:1, 2-16:1) => inositol phosphomannosylinositol phosphoceramide D (C26) + diglyceride (1-16:1, 2-16:1) | cytoplasm | - | IPT1 | -
r_3422: inositolphosphotransferase (PI (1-18:0, 2-16:1) MIPC-D (C26)) | mannosylinositol phosphorylceramide D (C26) + 1-phosphatidyl-1D-myo-inositol (1-18:0, 2-16:1) => inositol phosphomannosylinositol phosphoceramide D (C26) + diglyceride (1-18:0, 2-16:1) | cytoplasm | - | IPT1 | -
r_3423: inositolphosphotransferase (PI (1-18:1, 2-16:1) MIPC-D (C26)) | mannosylinositol phosphorylceramide D (C26) + 1-phosphatidyl-1D-myo-inositol (1-18:1, 2-16:1) => inositol phosphomannosylinositol phosphoceramide D (C26) + diglyceride (1-18:1, 2-16:1) | cytoplasm | - | IPT1 | -
r_3424: inositolphosphotransferase (PI (1-16:0, 2-18:1) MIPC-D (C26)) | mannosylinositol phosphorylceramide D (C26) + 1-phosphatidyl-1D-myo-inositol (1-16:0, 2-18:1) => inositol phosphomannosylinositol phosphoceramide D (C26) + diglyceride (1-16:0, 2-18:1) | cytoplasm | - | IPT1 | -
r_3425: inositolphosphotransferase (PI (1-16:1, 2-18:1) MIPC-D (C26)) | mannosylinositol phosphorylceramide D (C26) + 1-phosphatidyl-1D-myo-inositol (1-16:1, 2-18:1) => inositol phosphomannosylinositol phosphoceramide D (C26) + diglyceride (1-16:1, 2-18:1) | cytoplasm | - | IPT1 | -
r_3426: inositolphosphotransferase (PI (1-18:0, 2-18:1) MIPC-D (C26)) | mannosylinositol phosphorylceramide D (C26) + 1-phosphatidyl-1D-myo-inositol (1-18:0, 2-18:1) => inositol phosphomannosylinositol phosphoceramide D (C26) + diglyceride (1-18:0, 2-18:1) | cytoplasm | - | IPT1 | -
r_3427: inositolphosphotransferase (PI (1-18:1, 2-18:1) MIPC-D (C26)) | mannosylinositol phosphorylceramide D (C26) + 1-phosphatidyl-1D-myo-inositol (1-18:1, 2-18:1) => inositol phosphomannosylinositol phosphoceramide D (C26) + diglyceride (1-18:1, 2-18:1) | cytoplasm | - | IPT1 | -
r_3428: IPC synthase (PI (1-16:0, 2-16:1) ceramide-1 (C24)) | ceramide-1 (C24) + 1-phosphatidyl-1D-myo-inositol (1-16:0, 2-16:1) => inositol-P-ceramide A (C24) + diglyceride (1-16:0, 2-16:1) | cytoplasm | - | KEI1 and AUR1 | -
r_0747: MIPC synthase | GDP-alpha-D-mannose + inositol-P-ceramide A (C24) => GDP + H+ + mannosylinositol phosphorylceramide A (C24) | cytoplasm | - | (CSG2 and CSH1) or (CSG2 and SUR1) | -
r_3348: inositolphosphotransferase (PI (1-16:0, 2-16:1) MIPC-A (C24)) | mannosylinositol phosphorylceramide A (C24) + 1-phosphatidyl-1D-myo-inositol (1-16:0, 2-16:1) => inositol phosphomannosylinositol phosphoceramide A (C24) + diglyceride (1-16:0, 2-16:1) | cytoplasm | - | IPT1 | -
r_3349: inositolphosphotransferase (PI (1-16:1, 2-16:1) MIPC-A (C24)) | mannosylinositol phosphorylceramide A (C24) + 1-phosphatidyl-1D-myo-inositol (1-16:1, 2-16:1) => inositol phosphomannosylinositol phosphoceramide A (C24) + diglyceride (1-16:1, 2-16:1) | cytoplasm | - | IPT1 | -
r_3350: inositolphosphotransferase (PI (1-18:0, 2-16:1) MIPC-A (C24)) | mannosylinositol phosphorylceramide A (C24) + 1-phosphatidyl-1D-myo-inositol (1-18:0, 2-16:1) => inositol phosphomannosylinositol phosphoceramide A (C24) + diglyceride (1-18:0, 2-16:1) | cytoplasm | - | IPT1 | -
r_3351: inositolphosphotransferase (PI (1-18:1, 2-16:1) MIPC-A (C24)) | mannosylinositol phosphorylceramide A (C24) + 1-phosphatidyl-1D-myo-inositol (1-18:1, 2-16:1) => inositol phosphomannosylinositol phosphoceramide A (C24) + diglyceride (1-18:1, 2-16:1) | cytoplasm | - | IPT1 | -
r_3352: inositolphosphotransferase (PI (1-16:0, 2-18:1) MIPC-A (C24)) | mannosylinositol phosphorylceramide A (C24) + 1-phosphatidyl-1D-myo-inositol (1-16:0, 2-18:1) => inositol phosphomannosylinositol phosphoceramide A (C24) + diglyceride (1-16:0, 2-18:1) | cytoplasm | - | IPT1 | -
r_3353: inositolphosphotransferase (PI (1-16:1, 2-18:1) MIPC-A (C24)) | mannosylinositol phosphorylceramide A (C24) + 1-phosphatidyl-1D-myo-inositol (1-16:1, 2-18:1) => inositol phosphomannosylinositol phosphoceramide A (C24) + diglyceride (1-16:1, 2-18:1) | cytoplasm | - | IPT1 | -
r_3354: inositolphosphotransferase (PI (1-18:0, 2-18:1) MIPC-A (C24)) | mannosylinositol phosphorylceramide A (C24) + 1-phosphatidyl-1D-myo-inositol (1-18:0, 2-18:1) => inositol phosphomannosylinositol phosphoceramide A (C24) + diglyceride (1-18:0, 2-18:1) | cytoplasm | - | IPT1 | -
r_3355: inositolphosphotransferase (PI (1-18:1, 2-18:1) MIPC-A (C24)) | mannosylinositol phosphorylceramide A (C24) + 1-phosphatidyl-1D-myo-inositol (1-18:1, 2-18:1) => inositol phosphomannosylinositol phosphoceramide A (C24) + diglyceride (1-18:1, 2-18:1) | cytoplasm | - | IPT1 | -
r_3432: IPC synthase (PI (1-16:0, 2-18:1) ceramide-1 (C24)) | ceramide-1 (C24) + 1-phosphatidyl-1D-myo-inositol (1-16:0, 2-18:1) => inositol-P-ceramide A (C24) + diglyceride (1-16:0, 2-18:1) | cytoplasm | - | KEI1 and AUR1 | -
r_3486: IPC synthase (PI (1-18:0, 2-16:1) ceramide-3 (C26)) | ceramide-3 (C26) + 1-phosphatidyl-1D-myo-inositol (1-18:0, 2-16:1) => inositol-P-ceramide C (C26) + diglyceride (1-18:0, 2-16:1) | cytoplasm | - | KEI1 and AUR1 | -
r_0754: MIPC synthase | GDP-alpha-D-mannose + inositol-P-ceramide C (C26) => GDP + H+ + mannosylinositol phosphorylceramide C (C26) | cytoplasm | - | (CSG2 and CSH1) or (CSG2 and SUR1) | -
r_3404: inositolphosphotransferase (PI (1-16:0, 2-16:1) MIPC-C (C26)) | mannosylinositol phosphorylceramide C (C26) + 1-phosphatidyl-1D-myo-inositol (1-16:0, 2-16:1) => inositol phosphomannosylinositol phosphoceramide C (C26) + diglyceride (1-16:0, 2-16:1) | cytoplasm | - | IPT1 | -
r_3405: inositolphosphotransferase (PI (1-16:1, 2-16:1) MIPC-C (C26)) | mannosylinositol phosphorylceramide C (C26) + 1-phosphatidyl-1D-myo-inositol (1-16:1, 2-16:1) => inositol phosphomannosylinositol phosphoceramide C (C26) + diglyceride (1-16:1, 2-16:1) | cytoplasm | - | IPT1 | -
r_3406: inositolphosphotransferase (PI (1-18:0, 2-16:1) MIPC-C (C26)) | mannosylinositol phosphorylceramide C (C26) + 1-phosphatidyl-1D-myo-inositol (1-18:0, 2-16:1) => inositol phosphomannosylinositol phosphoceramide C (C26) + diglyceride (1-18:0, 2-16:1) | cytoplasm | - | IPT1 | -
r_3407: inositolphosphotransferase (PI (1-18:1, 2-16:1) MIPC-C (C26)) | mannosylinositol phosphorylceramide C (C26) + 1-phosphatidyl-1D-myo-inositol (1-18:1, 2-16:1) => inositol phosphomannosylinositol phosphoceramide C (C26) + diglyceride (1-18:1, 2-16:1) | cytoplasm | - | IPT1 | -
r_3408: inositolphosphotransferase (PI (1-16:0, 2-18:1) MIPC-C (C26)) | mannosylinositol phosphorylceramide C (C26) + 1-phosphatidyl-1D-myo-inositol (1-16:0, 2-18:1) => inositol phosphomannosylinositol phosphoceramide C (C26) + diglyceride (1-16:0, 2-18:1) | cytoplasm | - | IPT1 | -
r_3409: inositolphosphotransferase (PI (1-16:1, 2-18:1) MIPC-C (C26)) | mannosylinositol phosphorylceramide C (C26) + 1-phosphatidyl-1D-myo-inositol (1-16:1, 2-18:1) => inositol phosphomannosylinositol phosphoceramide C (C26) + diglyceride (1-16:1, 2-18:1) | cytoplasm | - | IPT1 | -
r_3410: inositolphosphotransferase (PI (1-18:0, 2-18:1) MIPC-C (C26)) | mannosylinositol phosphorylceramide C (C26) + 1-phosphatidyl-1D-myo-inositol (1-18:0, 2-18:1) => inositol phosphomannosylinositol phosphoceramide C (C26) + diglyceride (1-18:0, 2-18:1) | cytoplasm | - | IPT1 | -
r_3411: inositolphosphotransferase (PI (1-18:1, 2-18:1) MIPC-C (C26)) | mannosylinositol phosphorylceramide C (C26) + 1-phosphatidyl-1D-myo-inositol (1-18:1, 2-18:1) => inositol phosphomannosylinositol phosphoceramide C (C26) + diglyceride (1-18:1, 2-18:1) | cytoplasm | - | IPT1 | -